One subsystem of GCF_964248195.1 (pascalaldo/bigg_models_data), a genome-scale metabolic model of an organism or community that the file does not name: 122 reactions and 172 genes.
The model file names no subsystems; reactions are grouped by the subsystem or pathway that their identifiers have in BiGG, VMH, KEGG or MetaCyc, so a group may be only a fragment of its pathway.

- 2 Hydroxymethyl phenol [extracellular space] + H+ [extracellular space] ⇌ 2 Hydroxymethyl phenol [cytosol] + H+ [cytosol]. 2  hydroxymethyl phenol transport inout via proton symport, no gene assigned.
- 2-Phosphoglycolate [extracellular space] + H+ [extracellular space] ⇌ 2-Phosphoglycolate [cytosol] + H+ [cytosol]. 2 Phosphoglycolate transport inout via proton symport, no gene assigned.
- N-Acetyl-D-glucosamine [extracellular space] + Phosphoenolpyruvate [cytosol] → N-Acetyl-D-glucosamine 6-phosphate [cytosol] + Pyruvate [cytosol]. N-Acetyl-D-glucosamine transport via PEP:Pyr PTS, encoded by CLOINNGCF_964248195_04575 or (CLOINNGCF_964248195_06135 and CLOINNGCF_964248195_15860) or (CLOINNGCF_964248195_06135 and CLOINNGCF_964248195_10005 and CLOINNGCF_964248195_15860).
- D-Galactose [extracellular space] + Phosphoenolpyruvate [cytosol] ⇌ D-Galactose 6-phosphate [cytosol] + Pyruvate [cytosol]. Galactose transport via PTS, encoded by CLOINNGCF_964248195_06135 and CLOINNGCF_964248195_15860.
- Lactose [extracellular space] + Phosphoenolpyruvate [cytosol] ⇌ Lactose-6-phosphate [cytosol] + Pyruvate [cytosol]. Lactose transport via PEP:Pyr PTS, no gene assigned.
- Ala-Gln [extracellular space] + ATP [cytosol] + H2O [cytosol] → ADP [cytosol] + Ala-Gln [cytosol] + H+ [cytosol] + Phosphate [cytosol]. Dipeptide transport via ABC system ala-gln, no gene assigned.
- L-alanylglycine [extracellular space] + ATP [cytosol] + H2O [cytosol] → ADP [cytosol] + L-alanylglycine [cytosol] + H+ [cytosol] + Phosphate [cytosol]. Dipeptide transport via ABC system ala-gly, no gene assigned.
- Ala-His [extracellular space] + ATP [cytosol] + H2O [cytosol] → ADP [cytosol] + Ala-His [cytosol] + H+ [cytosol] + Phosphate [cytosol]. Dipeptide transport via ABC system ala-his, no gene assigned.
- Ala-Leu [extracellular space] + ATP [cytosol] + H2O [cytosol] → ADP [cytosol] + Ala-Leu [cytosol] + H+ [cytosol] + Phosphate [cytosol]. Dipeptide transport via ABC system ala-leu, no gene assigned.
- Ala-L-Thr-L [extracellular space] + ATP [cytosol] + H2O [cytosol] → ADP [cytosol] + Ala-L-Thr-L [cytosol] + H+ [cytosol] + Phosphate [cytosol]. Dipeptide transport via ABC system ala-thr, no gene assigned.
- L-Alanine [extracellular space] + ATP [cytosol] + H2O [cytosol] → ADP [cytosol] + L-Alanine [cytosol] + H+ [cytosol] + Phosphate [cytosol]. L-alanine transport via ABC system, encoded by CLOINNGCF_964248195_08370 or CLOINNGCF_964248195_08375 or CLOINNGCF_964248195_18080 or (CLOINNGCF_964248195_15565 and CLOINNGCF_964248195_15570 and CLOINNGCF_964248195_15575 and CLOINNGCF_964248195_15580 and CLOINNGCF_964248195_15585).
- Arbutin [extracellular space] + Phosphoenolpyruvate [cytosol] → Arbutin 6-phosphate [cytosol] + Pyruvate [cytosol]. Arbutin transport via PEPPyr PTS, encoded by CLOINNGCF_964248195_02495 or (CLOINNGCF_964248195_06135 and CLOINNGCF_964248195_15860) or (CLOINNGCF_964248195_06135 and CLOINNGCF_964248195_11375 and CLOINNGCF_964248195_15860).
- L-Arabinose [extracellular space] + ATP [cytosol] + H2O [cytosol] → ADP [cytosol] + L-Arabinose [cytosol] + H+ [cytosol] + Phosphate [cytosol]. L-arabinose transport via ABC system (EC 3.6.3.17), encoded by CLOINNGCF_964248195_04040 and CLOINNGCF_964248195_04045.
- L-Arabinose [extracellular space] + H+ [extracellular space] → L-Arabinose [cytosol] + H+ [cytosol]. L-arabinose transport via proton symport, encoded by CLOINNGCF_964248195_04330.
- L-Ascorbate [extracellular space] + Phosphoenolpyruvate [cytosol] → L-ascorbate-6-phosphate [cytosol] + Pyruvate [cytosol]. L-ascorbate transport via PEP:Pyr PTS, encoded by CLOINNGCF_964248195_02610 and CLOINNGCF_964248195_02615 and CLOINNGCF_964248195_06135 and CLOINNGCF_964248195_15860.
- L-Aspartate [extracellular space] + ATP [cytosol] + H2O [cytosol] → ADP [cytosol] + L-Aspartate [cytosol] + H+ [cytosol] + Phosphate [cytosol]. L-aspartate transport via ABC system (EC 3.6.3.21), encoded by CLOINNGCF_964248195_08370 or CLOINNGCF_964248195_08375 or CLOINNGCF_964248195_18080 or (CLOINNGCF_964248195_09310 and CLOINNGCF_964248195_18085).
- ATP [cytosol] + Biotin [extracellular space] + H2O [cytosol] → ADP [cytosol] + Biotin [cytosol] + H+ [cytosol] + Phosphate [cytosol]. Biotin ABC transporter, encoded by CLOINNGCF_964248195_08410 and CLOINNGCF_964248195_11345 and CLOINNGCF_964248195_11350 and CLOINNGCF_964248195_11355.
- ATP [cytosol] + Calcium [cytosol] + H2O [cytosol] → ADP [cytosol] + Calcium [extracellular space] + H+ [cytosol] + Phosphate [cytosol]. Calcium efflux  via ABC system (EC 3.6.3.8), encoded by CLOINNGCF_964248195_07875.
- ATP [cytosol] + Cadmium [cytosol] + H2O [cytosol] → ADP [cytosol] + Cadmium [extracellular space] + H+ [cytosol] + Phosphate [cytosol]. Cadmium transport out via ABC system (EC 3.6.3.3, 3.6.3.46), encoded by CLOINNGCF_964248195_17580.
- ATP [cytosol] + Choline sulfate [extracellular space] + H2O [cytosol] → ADP [cytosol] + Choline sulfate [cytosol] + H+ [cytosol] + Phosphate [cytosol]. Choline sulfate transport in via ABC system, encoded by CLOINNGCF_964248195_09695 or CLOINNGCF_964248195_11920.
- ATP [cytosol] + L-Cysteine [extracellular space] + H2O [cytosol] → ADP [cytosol] + L-Cysteine [cytosol] + H+ [cytosol] + Phosphate [cytosol]. L-cysteine transport via ABC system (EC 3.6.3.21), encoded by CLOINNGCF_964248195_08370 or CLOINNGCF_964248195_08375 or CLOINNGCF_964248195_11800 or CLOINNGCF_964248195_18080.
- D-Alanine [extracellular space] + H+ [extracellular space] → D-Alanine [cytosol] + H+ [cytosol]. D-alanine transport via proton symport, encoded by CLOINNGCF_964248195_08220 or CLOINNGCF_964248195_17600.
- Ala L asp L [extracellular space] + ATP [cytosol] + H2O [cytosol] → ADP [cytosol] + Ala L asp L [cytosol] + H+ [cytosol] + Phosphate [cytosol]. Dipeptide transport via ABC system  ala asp, encoded by CLOINNGCF_964248195_15485 and CLOINNGCF_964248195_15545 and CLOINNGCF_964248195_15550 and CLOINNGCF_964248195_15555.
- ATP [cytosol] + Gly glu L [extracellular space] + H2O [cytosol] → ADP [cytosol] + Gly glu L [cytosol] + H+ [cytosol] + Phosphate [cytosol]. Dipeptide transport via ABC system  gly glu, encoded by CLOINNGCF_964248195_15485 and CLOINNGCF_964248195_15545 and CLOINNGCF_964248195_15550 and CLOINNGCF_964248195_15555.
- ATP [cytosol] + H2O [cytosol] + Met L ala L C8H16N2O3S [extracellular space] → ADP [cytosol] + H+ [cytosol] + Met L ala L C8H16N2O3S [cytosol] + Phosphate [cytosol]. Dipeptide transport via ABC system  met ala, encoded by CLOINNGCF_964248195_15485 and CLOINNGCF_964248195_15545 and CLOINNGCF_964248195_15550 and CLOINNGCF_964248195_15555.
- ATP [cytosol] + Gly asp L [extracellular space] + H2O [cytosol] → ADP [cytosol] + Gly asp L [cytosol] + H+ [cytosol] + Phosphate [cytosol]. Dipeptide transport via ABC system  gly asp, encoded by CLOINNGCF_964248195_15485 and CLOINNGCF_964248195_15545 and CLOINNGCF_964248195_15550 and CLOINNGCF_964248195_15555.
- ATP [cytosol] + Gly pro L C7H12N2O3 [extracellular space] + H2O [cytosol] → ADP [cytosol] + Gly pro L C7H12N2O3 [cytosol] + H+ [cytosol] + Phosphate [cytosol]. Dipeptide transport via ABC system  gly pro L, encoded by CLOINNGCF_964248195_15485 and CLOINNGCF_964248195_15545 and CLOINNGCF_964248195_15550 and CLOINNGCF_964248195_15555.
- ATP [cytosol] + Cys Gly [extracellular space] + H2O [cytosol] → ADP [cytosol] + Cys Gly [cytosol] + H+ [cytosol] + Phosphate [cytosol]. Dipeptide transport via ABC system  cgly, encoded by CLOINNGCF_964248195_15485 and CLOINNGCF_964248195_15545 and CLOINNGCF_964248195_15550 and CLOINNGCF_964248195_15555.
- Ala L glu L [extracellular space] + ATP [cytosol] + H2O [cytosol] → ADP [cytosol] + Ala L glu L [cytosol] + H+ [cytosol] + Phosphate [cytosol]. Dipeptide transport via ABC system  ala glu, encoded by CLOINNGCF_964248195_15485 and CLOINNGCF_964248195_15545 and CLOINNGCF_964248195_15550 and CLOINNGCF_964248195_15555.
- ATP [cytosol] + Gly asn L [extracellular space] + H2O [cytosol] → ADP [cytosol] + Gly asn L [cytosol] + H+ [cytosol] + Phosphate [cytosol]. Dipeptide transport via ABC system  gly asn, encoded by CLOINNGCF_964248195_15485 and CLOINNGCF_964248195_15545 and CLOINNGCF_964248195_15550 and CLOINNGCF_964248195_15555.
- H+ [extracellular space] + D-Serine [extracellular space] → H+ [cytosol] + D-Serine [cytosol]. D-serine transport via proton symport, encoded by CLOINNGCF_964248195_17600.
- ATP [cytosol] + Fe2+ [extracellular space] + H2O [cytosol] → ADP [cytosol] + Fe2+ [cytosol] + H+ [cytosol] + Phosphate [cytosol]. Iron (II) transport via ABC system, encoded by CLOINNGCF_964248195_01190 or CLOINNGCF_964248195_04785 or CLOINNGCF_964248195_07085 or CLOINNGCF_964248195_09365 or (CLOINNGCF_964248195_07085 and CLOINNGCF_964248195_07090).
- ATP [cytosol] + Iron (Fe3+) [extracellular space] + H2O [cytosol] → ADP [cytosol] + Iron (Fe3+) [cytosol] + H+ [cytosol] + Phosphate [cytosol]. Iron (III) transport via ABC system (EC 3.6.3.30), encoded by CLOINNGCF_964248195_03300 or CLOINNGCF_964248195_03305 or CLOINNGCF_964248195_03310 or CLOINNGCF_964248195_11310 or (CLOINNGCF_964248195_03300 and CLOINNGCF_964248195_03305) or (CLOINNGCF_964248195_03300 and CLOINNGCF_964248195_03310) or (CLOINNGCF_964248195_03305 and CLOINNGCF_964248195_03310) or (CLOINNGCF_964248195_03300 and CLOINNGCF_964248195_03305 and CLOINNGCF_964248195_03310).
- ATP [cytosol] + 2 Citrate [extracellular space] + Iron (Fe3+) [extracellular space] + H2O [cytosol] → ADP [cytosol] + 2 Citrate [cytosol] + Iron (Fe3+) [cytosol] + H+ [cytosol] + Phosphate [cytosol]. Iron  III  dicitrate transport via ABC system, encoded by CLOINNGCF_964248195_03300 or CLOINNGCF_964248195_03310 or (CLOINNGCF_964248195_03300 and CLOINNGCF_964248195_03310).
- D-Fructose [extracellular space] + Phosphoenolpyruvate [cytosol] → D-Fructose 1-phosphate [cytosol] + Pyruvate [cytosol]. D-fructose transport via PEP:Pyr PTS, encoded by CLOINNGCF_964248195_05410 or CLOINNGCF_964248195_10755 or (CLOINNGCF_964248195_02640 and CLOINNGCF_964248195_08445) or (CLOINNGCF_964248195_06805 and CLOINNGCF_964248195_06810) or (CLOINNGCF_964248195_09980 and CLOINNGCF_964248195_09985) or (CLOINNGCF_964248195_10155 and CLOINNGCF_964248195_10160) or (CLOINNGCF_964248195_01855 and CLOINNGCF_964248195_01860 and CLOINNGCF_964248195_07135) or (CLOINNGCF_964248195_05415 and CLOINNGCF_964248195_06135 and CLOINNGCF_964248195_15860) or (CLOINNGCF_964248195_06135 and CLOINNGCF_964248195_09345 and CLOINNGCF_964248195_15860) or (CLOINNGCF_964248195_06135 and CLOINNGCF_964248195_09350 and CLOINNGCF_964248195_15860) or (CLOINNGCF_964248195_06135 and CLOINNGCF_964248195_09355 and CLOINNGCF_964248195_15860) or (CLOINNGCF_964248195_06135 and CLOINNGCF_964248195_10755 and CLOINNGCF_964248195_15860) or (CLOINNGCF_964248195_06135 and CLOINNGCF_964248195_15860 and CLOINNGCF_964248195_16880) or (CLOINNGCF_964248195_04530 and CLOINNGCF_964248195_05880 and CLOINNGCF_964248195_10500 and CLOINNGCF_964248195_13335) or (CLOINNGCF_964248195_09235 and CLOINNGCF_964248195_09240 and CLOINNGCF_964248195_09245 and CLOINNGCF_964248195_09255) or (CLOINNGCF_964248195_11155 and CLOINNGCF_964248195_13435 and CLOINNGCF_964248195_16055 and CLOINNGCF_964248195_21620) or (CLOINNGCF_964248195_06135 and CLOINNGCF_964248195_11045 and CLOINNGCF_964248195_11055 and CLOINNGCF_964248195_13330 and CLOINNGCF_964248195_15860).
- Galactitol [extracellular space] + Phosphoenolpyruvate [cytosol] → Galactitol 1-phosphate [cytosol] + Pyruvate [cytosol]. Galactitol transport via PEP:Pyr PTS, encoded by (CLOINNGCF_964248195_06135 and CLOINNGCF_964248195_15860) or (CLOINNGCF_964248195_02820 and CLOINNGCF_964248195_10270 and CLOINNGCF_964248195_16690) or (CLOINNGCF_964248195_06620 and CLOINNGCF_964248195_06630 and CLOINNGCF_964248195_16690) or (CLOINNGCF_964248195_06630 and CLOINNGCF_964248195_16505 and CLOINNGCF_964248195_16685) or (CLOINNGCF_964248195_06135 and CLOINNGCF_964248195_06630 and CLOINNGCF_964248195_10270 and CLOINNGCF_964248195_15860 and CLOINNGCF_964248195_16690).
- D-Glucosamine [extracellular space] + Phosphoenolpyruvate [cytosol] → D-Glucosamine 6-phosphate [cytosol] + Pyruvate [cytosol]. D-glucosamine transport via PEP:Pyr PTS, encoded by CLOINNGCF_964248195_11375 or (CLOINNGCF_964248195_06135 and CLOINNGCF_964248195_15860) or (CLOINNGCF_964248195_04575 and CLOINNGCF_964248195_06135 and CLOINNGCF_964248195_15860).
- ATP [cytosol] + D-Glucose [extracellular space] + H2O [cytosol] → ADP [cytosol] + D-Glucose [cytosol] + H+ [cytosol] + Phosphate [cytosol]. D-glucose transport via ABC system (EC 3.6.3.17), encoded by CLOINNGCF_964248195_04440 or (CLOINNGCF_964248195_04040 and CLOINNGCF_964248195_04045 and CLOINNGCF_964248195_06720).
- D-Glucose [extracellular space] + Phosphoenolpyruvate [cytosol] → D-Glucose 6-phosphate [cytosol] + Pyruvate [cytosol]. D-glucose transport via PEP:Pyr PTS, encoded by CLOINNGCF_964248195_04585 or CLOINNGCF_964248195_09275 or CLOINNGCF_964248195_11375 or CLOINNGCF_964248195_11740 or (CLOINNGCF_964248195_02495 and CLOINNGCF_964248195_05800) or (CLOINNGCF_964248195_06135 and CLOINNGCF_964248195_09345 and CLOINNGCF_964248195_15860) or (CLOINNGCF_964248195_06135 and CLOINNGCF_964248195_09350 and CLOINNGCF_964248195_15860) or (CLOINNGCF_964248195_06135 and CLOINNGCF_964248195_09355 and CLOINNGCF_964248195_15860) or (CLOINNGCF_964248195_06135 and CLOINNGCF_964248195_10005 and CLOINNGCF_964248195_15860) or (CLOINNGCF_964248195_06135 and CLOINNGCF_964248195_09335 and CLOINNGCF_964248195_10005 and CLOINNGCF_964248195_15860).
- ATP [cytosol] + L-Glutamine [extracellular space] + H2O [cytosol] → ADP [cytosol] + L-Glutamine [cytosol] + H+ [cytosol] + Phosphate [cytosol]. L-glutamine transport via ABC system (EC 3.6.3.21), encoded by CLOINNGCF_964248195_08370 or CLOINNGCF_964248195_08375 or CLOINNGCF_964248195_11800 or CLOINNGCF_964248195_18080.
- ATP [cytosol] + L-Glutamate [extracellular space] + H2O [cytosol] → ADP [cytosol] + L-Glutamate [cytosol] + H+ [cytosol] + Phosphate [cytosol]. L-glutamate transport via ABC system (EC 3.6.3.21), encoded by CLOINNGCF_964248195_08370 or CLOINNGCF_964248195_08375 or CLOINNGCF_964248195_18080 or (CLOINNGCF_964248195_09310 and CLOINNGCF_964248195_18085).
- L-Glutamate [extracellular space] + Sodium [extracellular space] → L-Glutamate [cytosol] + Sodium [cytosol]. Na+/glutamate symport, encoded by CLOINNGCF_964248195_11335.
- ATP [cytosol] + Glycine betaine [extracellular space] + H2O [cytosol] → ADP [cytosol] + Glycine betaine [cytosol] + H+ [cytosol] + Phosphate [cytosol]. Glycine betaine transport via ABC system, encoded by CLOINNGCF_964248195_09695 or CLOINNGCF_964248195_11920 or CLOINNGCF_964248195_20560 or (CLOINNGCF_964248195_09695 and CLOINNGCF_964248195_20095 and CLOINNGCF_964248195_20100).
- ATP [cytosol] + Glycerol 3-phosphate [extracellular space] + H2O [cytosol] → ADP [cytosol] + Glycerol 3-phosphate [cytosol] + H+ [cytosol] + Phosphate [cytosol]. Sn-Glycerol 3-phosphate transport via ABC system (EC 3.6.3.20), encoded by CLOINNGCF_964248195_06720.
- ATP [cytosol] + Gly-Cys [extracellular space] + H2O [cytosol] → ADP [cytosol] + Gly-Cys [cytosol] + Phosphate [cytosol]. Gly-Cys ABC transporters, no gene assigned.
- ATP [cytosol] + Gly-Gln [extracellular space] + H2O [cytosol] → ADP [cytosol] + Gly-Gln [cytosol] + H+ [cytosol] + Phosphate [cytosol]. Dipeptide transport via ABC system gly-gln, no gene assigned.
- ATP [cytosol] + Glycine-glycine-glutamine tripeptide [extracellular space] + H2O [cytosol] → ADP [cytosol] + Glycine-glycine-glutamine tripeptide [cytosol] + H+ [cytosol] + Phosphate [cytosol]. Tripeptide transport, no gene assigned.
- ATP [cytosol] + Gly-Leu [extracellular space] + H2O [cytosol] → ADP [cytosol] + Gly-Leu [cytosol] + Phosphate [cytosol]. Gly-Leu ABC transporters, no gene assigned.
- ATP [cytosol] + Gly-Met [extracellular space] + H2O [cytosol] → ADP [cytosol] + Gly-Met [cytosol] + H+ [cytosol] + Phosphate [cytosol]. Dipeptide transport via ABC system gly-met, no gene assigned.
- ATP [cytosol] + Gly-Phe [extracellular space] + H2O [cytosol] → ADP [cytosol] + Gly-Phe [cytosol] + Phosphate [cytosol]. Gly-Phe ABC transporters, no gene assigned.
- ATP [cytosol] + Gly-Tyr [extracellular space] + H2O [cytosol] → ADP [cytosol] + Gly-Tyr [cytosol] + Phosphate [cytosol]. Gly-Try ABC transporters, no gene assigned.
- ATP [cytosol] + Reduced glutathione [extracellular space] + H2O [cytosol] → ADP [cytosol] + Reduced glutathione [cytosol] + H+ [cytosol] + Phosphate [cytosol]. Glutathione transport, encoded by CLOINNGCF_964248195_06160 or CLOINNGCF_964248195_09310 or CLOINNGCF_964248195_11800.
- Hydrogen sulfide [cytosol] ⇌ Hydrogen sulfide [extracellular space]. H2s transport (diffusion), spontaneous (no gene).
- ATP [cytosol] + H2O [cytosol] + L-Histidine [extracellular space] → ADP [cytosol] + H+ [cytosol] + L-Histidine [cytosol] + Phosphate [cytosol]. L-histidine transport via ABC system (EC 3.6.3.21), encoded by CLOINNGCF_964248195_08370 or CLOINNGCF_964248195_08375 or CLOINNGCF_964248195_18080.
- 4-Amino-5-hydroxymethyl-2-methylpyrimidine [extracellular space] + ATP [cytosol] + H2O [cytosol] → 4-Amino-5-hydroxymethyl-2-methylpyrimidine [cytosol] + ADP [cytosol] + H+ [cytosol] + Phosphate [cytosol]. Hydroxymethl pyrimidine phosphate ABC transport, no gene assigned.
- H+ [extracellular space] + Hydroquinone [extracellular space] ⇌ H+ [cytosol] + Hydroquinone [cytosol]. Hydroquinone transport inout via proton symport, no gene assigned.
- ATP [cytosol] + H2O [cytosol] + L-Isoleucine [extracellular space] → ADP [cytosol] + H+ [cytosol] + L-Isoleucine [cytosol] + Phosphate [cytosol]. L-isoleucine transport via ABC system, encoded by CLOINNGCF_964248195_08370 or CLOINNGCF_964248195_08375 or CLOINNGCF_964248195_18080 or (CLOINNGCF_964248195_15565 and CLOINNGCF_964248195_15570 and CLOINNGCF_964248195_15575 and CLOINNGCF_964248195_15580 and CLOINNGCF_964248195_15585).
- H+ [extracellular space] + L-Isoleucine [extracellular space] → H+ [cytosol] + L-Isoleucine [cytosol]. L isoleucine reversible transport via proton symport, encoded by CLOINNGCF_964248195_04430 or CLOINNGCF_964248195_21865 or (CLOINNGCF_964248195_04425 and CLOINNGCF_964248195_04430).
- ATP [cytosol] + H2O [cytosol] + Myo-Inositol [extracellular space] → ADP [cytosol] + H+ [cytosol] + Myo-Inositol [cytosol] + Phosphate [cytosol]. Inositol transport in via ABC transport, encoded by CLOINNGCF_964248195_04440.
- ATP [cytosol] + H2O [cytosol] + Potassium [extracellular space] → ADP [cytosol] + H+ [cytosol] + Potassium [cytosol] + Phosphate [cytosol]. Potassium ABC transporter (EC 3.6.3.10, 3.6.3.12), encoded by CLOINNGCF_964248195_07480 or (CLOINNGCF_964248195_07485 and CLOINNGCF_964248195_07490).
- Potassium [extracellular space] ⇌ Potassium [cytosol]. Potassium transport via uniport (facilitated diffusion), encoded by CLOINNGCF_964248195_07515 or CLOINNGCF_964248195_13920 or (CLOINNGCF_964248195_07505 and CLOINNGCF_964248195_07510).
- ATP [cytosol] + H2O [cytosol] + L-Leucine [extracellular space] → ADP [cytosol] + H+ [cytosol] + L-Leucine [cytosol] + Phosphate [cytosol]. L-leucine transport via ABC system, encoded by CLOINNGCF_964248195_08370 or CLOINNGCF_964248195_08375 or CLOINNGCF_964248195_18080 or (CLOINNGCF_964248195_15565 and CLOINNGCF_964248195_15570 and CLOINNGCF_964248195_15575 and CLOINNGCF_964248195_15580 and CLOINNGCF_964248195_15585).
- H+ [extracellular space] + L-Leucine [extracellular space] → H+ [cytosol] + L-Leucine [cytosol]. L leucine reversible transport via proton symport, encoded by CLOINNGCF_964248195_04430 or CLOINNGCF_964248195_21865 or (CLOINNGCF_964248195_04425 and CLOINNGCF_964248195_04430).
- ATP [cytosol] + H2O [cytosol] + Lysine-glutamine-glycine tripeptide [extracellular space] → ADP [cytosol] + H+ [cytosol] + Lysine-glutamine-glycine tripeptide [cytosol] + Phosphate [cytosol]. Tripeptide transport, no gene assigned.
- ATP [cytosol] + H2O [cytosol] + Maltoheptaose [extracellular space] → ADP [cytosol] + H+ [cytosol] + Maltoheptaose [cytosol] + Phosphate [cytosol]. MALTHPabc, encoded by CLOINNGCF_964248195_04440.
- ATP [cytosol] + H2O [cytosol] + Maltohexaose [extracellular space] → ADP [cytosol] + H+ [cytosol] + Maltohexaose [cytosol] + Phosphate [cytosol]. Maltohexaose transport via ABC system, encoded by CLOINNGCF_964248195_04310.
- ATP [cytosol] + H2O [cytosol] + Maltotriose [extracellular space] → ADP [cytosol] + H+ [cytosol] + Maltotriose [cytosol] + Phosphate [cytosol]. Maltotriose transport via ABC system (EC 3.6.3), encoded by CLOINNGCF_964248195_04310.
- ATP [cytosol] + H2O [cytosol] + Maltose [extracellular space] → ADP [cytosol] + H+ [cytosol] + Maltose [cytosol] + Phosphate [cytosol]. Maltose transport via ABC system (EC 3.6.3.19), encoded by CLOINNGCF_964248195_04310 or CLOINNGCF_964248195_04325 or CLOINNGCF_964248195_04440 or (CLOINNGCF_964248195_04040 and CLOINNGCF_964248195_04045 and CLOINNGCF_964248195_06720).
- Maltose [extracellular space] + Phosphoenolpyruvate [cytosol] → Maltose 6'-phosphate [cytosol] + Pyruvate [cytosol]. Maltose transport via PEP:Pyr PTS, encoded by (CLOINNGCF_964248195_02495 and CLOINNGCF_964248195_05800) or (CLOINNGCF_964248195_02760 and CLOINNGCF_964248195_06135 and CLOINNGCF_964248195_15860) or (CLOINNGCF_964248195_06135 and CLOINNGCF_964248195_09335 and CLOINNGCF_964248195_10005 and CLOINNGCF_964248195_15860).
- 2 H+ [extracellular space] + L-Lactate [cytosol] + L-Malate [extracellular space] + Sodium [cytosol] → 2 H+ [cytosol] + L-Lactate [extracellular space] + L-Malate [cytosol] + Sodium [extracellular space]. Malate HNa lactate antiporter, encoded by CLOINNGCF_964248195_11240.
- L-Malate [extracellular space] + Sodium [extracellular space] → L-Malate [periplasm] + Sodium [periplasm]. Na+/malate symporter, no gene assigned.
- D-Mannose [extracellular space] + Phosphoenolpyruvate [cytosol] → D-Mannose 6-phosphate [cytosol] + Pyruvate [cytosol]. D-mannose transport via PEP:Pyr PTS, encoded by (CLOINNGCF_964248195_02640 and CLOINNGCF_964248195_08445) or (CLOINNGCF_964248195_06810 and CLOINNGCF_964248195_09985) or (CLOINNGCF_964248195_09790 and CLOINNGCF_964248195_09985) or (CLOINNGCF_964248195_01855 and CLOINNGCF_964248195_01860 and CLOINNGCF_964248195_07135) or (CLOINNGCF_964248195_06135 and CLOINNGCF_964248195_09345 and CLOINNGCF_964248195_15860) or (CLOINNGCF_964248195_06135 and CLOINNGCF_964248195_09350 and CLOINNGCF_964248195_15860) or (CLOINNGCF_964248195_06135 and CLOINNGCF_964248195_09355 and CLOINNGCF_964248195_15860) or (CLOINNGCF_964248195_06135 and CLOINNGCF_964248195_13665 and CLOINNGCF_964248195_15860) or (CLOINNGCF_964248195_04530 and CLOINNGCF_964248195_05880 and CLOINNGCF_964248195_10500 and CLOINNGCF_964248195_13335) or (CLOINNGCF_964248195_06135 and CLOINNGCF_964248195_06805 and CLOINNGCF_964248195_10005 and CLOINNGCF_964248195_15860) or (CLOINNGCF_964248195_09235 and CLOINNGCF_964248195_09240 and CLOINNGCF_964248195_09245 and CLOINNGCF_964248195_09255) or (CLOINNGCF_964248195_11155 and CLOINNGCF_964248195_13435 and CLOINNGCF_964248195_16055 and CLOINNGCF_964248195_21620).
- ATP [cytosol] + H2O [cytosol] + L-Methionine Sulfoxide [extracellular space] → ADP [cytosol] + H+ [cytosol] + L-Methionine Sulfoxide [cytosol] + Phosphate [cytosol]. L-Methionine S-oxide transport via ABC system, encoded by CLOINNGCF_964248195_07025.
- ATP [cytosol] + H2O [cytosol] + L-methionine-R-sulfoxide [extracellular space] → ADP [cytosol] + H+ [cytosol] + L-methionine-R-sulfoxide [cytosol] + Phosphate [cytosol]. L-Methionine R-oxide transport via ABC system, encoded by CLOINNGCF_964248195_07025.
- ATP [cytosol] + H2O [cytosol] + L Methionine S oxide [extracellular space] → ADP [cytosol] + H+ [cytosol] + L Methionine S oxide [cytosol] + Phosphate [cytosol]. L methionine S oxide transport via ABC system, encoded by CLOINNGCF_964248195_07035 or CLOINNGCF_964248195_18080.
- ATP [cytosol] + H2O [cytosol] + L-Methionine [extracellular space] → ADP [cytosol] + H+ [cytosol] + L-Methionine [cytosol] + Phosphate [cytosol]. L-methionine transport via ABC system, encoded by CLOINNGCF_964248195_07035 or CLOINNGCF_964248195_08370 or CLOINNGCF_964248195_08375 or CLOINNGCF_964248195_18080 or CLOINNGCF_964248195_19630 or (CLOINNGCF_964248195_07025 and CLOINNGCF_964248195_19630) or (CLOINNGCF_964248195_07030 and CLOINNGCF_964248195_07035).
- Magnesium [cytosol] ⇌ Magnesium [extracellular space]. Magnesium transport in/out via permease (no H+), encoded by CLOINNGCF_964248195_07425 or CLOINNGCF_964248195_10895 or CLOINNGCF_964248195_11685 or CLOINNGCF_964248195_17615 or CLOINNGCF_964248195_17855.
- D-Mannitol [extracellular space] + Phosphoenolpyruvate [cytosol] → D-Mannitol 1-phosphate [cytosol] + Pyruvate [cytosol]. Mannitol transport via PEP:Pyr PTS, encoded by CLOINNGCF_964248195_04685 or (CLOINNGCF_964248195_06135 and CLOINNGCF_964248195_15860) or (CLOINNGCF_964248195_04680 and CLOINNGCF_964248195_06135 and CLOINNGCF_964248195_15860) or (CLOINNGCF_964248195_04685 and CLOINNGCF_964248195_06135 and CLOINNGCF_964248195_15860).
- ATP [cytosol] + H2O [cytosol] + Manganese [extracellular space] → ADP [cytosol] + H+ [cytosol] + Manganese [cytosol] + Phosphate [cytosol]. Manganese transport via ABC system (EC 3.6.3.35), encoded by CLOINNGCF_964248195_00020 or CLOINNGCF_964248195_03310 or CLOINNGCF_964248195_15730.
- ATP [cytosol] + H2O [cytosol] + Methanesulfonate [extracellular space] → ADP [cytosol] + H+ [cytosol] + Methanesulfonate [cytosol] + Phosphate [cytosol]. Methanesulfonate transport via ABC system, encoded by CLOINNGCF_964248195_09145.
- 2 H+ [extracellular space] + Sodium [cytosol] → 2 H+ [cytosol] + Sodium [extracellular space]. Sodium proton antiporter (H:NA is 2), encoded by CLOINNGCF_964248195_18635.
- ATP [cytosol] + H2O [cytosol] + Phosphate [extracellular space] → ADP [cytosol] + H+ [cytosol] + 2 Phosphate [cytosol]. Phosphate transport via ABC system (EC 3.6.3.27), encoded by CLOINNGCF_964248195_01795 or CLOINNGCF_964248195_01800 or CLOINNGCF_964248195_01805 or CLOINNGCF_964248195_06310 or CLOINNGCF_964248195_13235 or (CLOINNGCF_964248195_01795 and CLOINNGCF_964248195_01810).
- ATP [cytosol] + H2O [cytosol] + Proline-histidine-glutamine tripeptide [extracellular space] → ADP [cytosol] + H+ [cytosol] + Phosphate [cytosol] + Proline-histidine-glutamine tripeptide [cytosol]. Tripeptide Opp3 transport, encoded by CLOINNGCF_964248195_15545.
- ATP [cytosol] + H2O [cytosol] + L-Proline [extracellular space] → ADP [cytosol] + H+ [cytosol] + Phosphate [cytosol] + L-Proline [cytosol]. L-proline transport via ABC system, encoded by CLOINNGCF_964248195_08370 or CLOINNGCF_964248195_08375 or CLOINNGCF_964248195_09695 or CLOINNGCF_964248195_18080 or (CLOINNGCF_964248195_09700 and CLOINNGCF_964248195_20860).
- ATP [cytosol] + H2O [cytosol] + Putrescine [extracellular space] → ADP [cytosol] + H+ [cytosol] + Phosphate [cytosol] + Putrescine [cytosol]. Putrescine transport via ABC system (EC 3.6.3.31), encoded by CLOINNGCF_964248195_11310 or CLOINNGCF_964248195_13980 or (CLOINNGCF_964248195_09585 and CLOINNGCF_964248195_21875) or (CLOINNGCF_964248195_11310 and CLOINNGCF_964248195_21875) or (CLOINNGCF_964248195_21875 and CLOINNGCF_964248195_21880 and CLOINNGCF_964248195_21885).
- H+ [extracellular space] + Raffinose [extracellular space] → H+ [cytosol] + Raffinose [cytosol]. Raffinose transport in via proton symport, no gene assigned.
- H+ [extracellular space] + Riboflavin C17H20N4O6 [extracellular space] → H+ [cytosol] + Riboflavin C17H20N4O6 [cytosol]. Riboflavin transport in via proton symport, encoded by CLOINNGCF_964248195_21120 or (CLOINNGCF_964248195_11345 and CLOINNGCF_964248195_11350 and CLOINNGCF_964248195_11355).
- Phosphoenolpyruvate [cytosol] + Salicin [extracellular space] → Pyruvate [cytosol] + Salicin 6-phosphate [cytosol]. Salicin transport via PEP:Pyr PTS, encoded by CLOINNGCF_964248195_02495 or (CLOINNGCF_964248195_06135 and CLOINNGCF_964248195_15860) or (CLOINNGCF_964248195_06135 and CLOINNGCF_964248195_11375 and CLOINNGCF_964248195_15860).
- ATP [cytosol] + H2O [cytosol] + Serine-glutamine-glycine tripeptide [extracellular space] → ADP [cytosol] + H+ [cytosol] + Phosphate [cytosol] + Serine-glutamine-glycine tripeptide [cytosol]. Tripeptide transport, encoded by CLOINNGCF_964248195_15545.
- ATP [cytosol] + H2O [cytosol] + Iron bound extracellular staphyloferrin A [extracellular space] → ADP [cytosol] + Fe2+ [cytosol] + H+ [cytosol] + Phosphate [cytosol] + Staphyloferrin A [cytosol]. Siderophore Mediated Iron Acquisition: Staphyloferrin B transport via ABC, encoded by CLOINNGCF_964248195_01190.
- ATP [cytosol] + H2O [cytosol] + Staphyloferrin A [cytosol] → ADP [cytosol] + H+ [cytosol] + Phosphate [cytosol] + Staphyloferrin A [extracellular space]. Siderophore Mediated Iron Acquisition: Staphyloferrin A export, encoded by CLOINNGCF_964248195_01190.
- Staphyloferrin A [cytosol] → Staphyloferrin A [extracellular space]. STFRNAt, encoded by CLOINNGCF_964248195_21155.
- H+ [extracellular space] + Sulfate [extracellular space] → H+ [cytosol] + Sulfate [cytosol]. Sulfate transport in via proton symport, encoded by CLOINNGCF_964248195_07530.
- ATP [cytosol] + H2O [cytosol] + Spermidine [extracellular space] → ADP [cytosol] + H+ [cytosol] + Phosphate [cytosol] + Spermidine [cytosol]. Spermidine transport via ABC system (EC 3.6.3.31), encoded by CLOINNGCF_964248195_13980 or CLOINNGCF_964248195_21875 or CLOINNGCF_964248195_21885 or (CLOINNGCF_964248195_09585 and CLOINNGCF_964248195_21875) or (CLOINNGCF_964248195_11310 and CLOINNGCF_964248195_21875).
- Phosphoenolpyruvate [cytosol] + Sucrose [extracellular space] → Pyruvate [cytosol] + Sucrose 6-phosphate [cytosol]. Sucrose transport via PEP:Pyr PTS, encoded by (CLOINNGCF_964248195_06135 and CLOINNGCF_964248195_15860) or (CLOINNGCF_964248195_04575 and CLOINNGCF_964248195_06135 and CLOINNGCF_964248195_15860).
- ATP [cytosol] + H2O [cytosol] + Sulfoacetate [extracellular space] → ADP [cytosol] + H+ [cytosol] + Phosphate [cytosol] + Sulfoacetate [cytosol]. Sulfoacetate transport via ABC system, encoded by CLOINNGCF_964248195_09145.
- ATP [cytosol] + H2O [cytosol] + Sulfate [extracellular space] → ADP [cytosol] + H+ [cytosol] + Phosphate [cytosol] + Sulfate [cytosol]. Sulfate transport via ABC system (EC 3.6.3.25), encoded by CLOINNGCF_964248195_10560 or CLOINNGCF_964248195_11310 or CLOINNGCF_964248195_13980.
- Sulfur [extracellular space] ⇌ Sulfur [cytosol]. Sulfur diffusion, spontaneous (no gene).
- Phosphoenolpyruvate [cytosol] + Trehalose [extracellular space] → Pyruvate [cytosol] + Alpha,alpha'-Trehalose 6-phosphate [cytosol]. Trehalose transport via PEP:Pyr PTS (EC 2.7.1.69), encoded by CLOINNGCF_964248195_06135 and CLOINNGCF_964248195_15860.
- H+ [extracellular space] + Uracil [extracellular space] → H+ [cytosol] + Uracil [cytosol]. Uracil transport in via proton symport, encoded by CLOINNGCF_964248195_07870.
- ATP [cytosol] + H2O [cytosol] + L-Valine [extracellular space] → ADP [cytosol] + H+ [cytosol] + Phosphate [cytosol] + L-Valine [cytosol]. L-valine transport via ABC system, encoded by CLOINNGCF_964248195_08370 or CLOINNGCF_964248195_08375 or CLOINNGCF_964248195_18080 or (CLOINNGCF_964248195_15565 and CLOINNGCF_964248195_15570 and CLOINNGCF_964248195_15575 and CLOINNGCF_964248195_15580 and CLOINNGCF_964248195_15585).
- H+ [extracellular space] + L-Valine [extracellular space] → H+ [cytosol] + L-Valine [cytosol]. L valine reversible transport via proton symport, encoded by CLOINNGCF_964248195_04430 or CLOINNGCF_964248195_21865 or (CLOINNGCF_964248195_04425 and CLOINNGCF_964248195_04430).
- H+ [extracellular space] + Xanthine [extracellular space] → H+ [cytosol] + Xanthine [cytosol]. Xanthine transport in via proton symport, encoded by CLOINNGCF_964248195_03290.
- ATP [cytosol] + H2O [cytosol] + D-Xylose [extracellular space] → ADP [cytosol] + H+ [cytosol] + Phosphate [cytosol] + D-Xylose [cytosol]. D-xylose transport via ABC system, encoded by (CLOINNGCF_964248195_00805 and CLOINNGCF_964248195_00815) or (CLOINNGCF_964248195_06145 and CLOINNGCF_964248195_06150 and CLOINNGCF_964248195_06155).
- H+ [extracellular space] + D-Xylose [extracellular space] → H+ [cytosol] + D-Xylose [cytosol]. D-xylose transport in via proton symport, encoded by CLOINNGCF_964248195_04330.
- ATP [cytosol] + H2O [cytosol] + Zinc [extracellular space] → ADP [cytosol] + H+ [cytosol] + Phosphate [cytosol] + Zinc [cytosol]. Zinc transport via ABC system (EC 3.6.3.5), encoded by CLOINNGCF_964248195_04720 or CLOINNGCF_964248195_06075 or CLOINNGCF_964248195_06195 or CLOINNGCF_964248195_12090 or CLOINNGCF_964248195_17580 or (CLOINNGCF_964248195_00025 and CLOINNGCF_964248195_06165) or (CLOINNGCF_964248195_04895 and CLOINNGCF_964248195_12090).
- Folate [extracellular space] → Folate [cytosol]. Facilitated diffusion, encoded by CLOINNGCF_964248195_11345 and CLOINNGCF_964248195_11350 and CLOINNGCF_964248195_11355.
- R Acetoin [extracellular space] + ATP [cytosol] + H2O [cytosol] → R Acetoin [cytosol] + ADP [cytosol] + H+ [cytosol] + Phosphate [cytosol]. Acetoin transport via ABC system, encoded by CLOINNGCF_964248195_00075 or (CLOINNGCF_964248195_00080 and CLOINNGCF_964248195_02795 and CLOINNGCF_964248195_05070).
- R Acetoin [cytosol] + ATP [cytosol] + H2O [cytosol] → R Acetoin [extracellular space] + ADP [cytosol] + H+ [cytosol] + Phosphate [cytosol]. Acetoin efflux  via ABC system, encoded by CLOINNGCF_964248195_00080 and CLOINNGCF_964248195_02795 and CLOINNGCF_964248195_05070.
- ATP [cytosol] + Choline [extracellular space] + H2O [cytosol] → ADP [cytosol] + Choline [cytosol] + H+ [cytosol] + Phosphate [cytosol]. Choline transport via ABC system, encoded by CLOINNGCF_964248195_09695 or CLOINNGCF_964248195_11920 or CLOINNGCF_964248195_20560 or (CLOINNGCF_964248195_09695 and CLOINNGCF_964248195_20095 and CLOINNGCF_964248195_20100).
- ATP [cytosol] + Choline [cytosol] + H2O [cytosol] → ADP [cytosol] + Choline [extracellular space] + H+ [cytosol] + Phosphate [cytosol]. T00114b, no gene assigned.
- Co2+ [cytosol] ⇌ Co2+ [extracellular space]. Cobalt (Co+2) transport via diffusion (extracellular to cytoplasm), encoded by CLOINNGCF_964248195_07425 or CLOINNGCF_964248195_17615 or CLOINNGCF_964248195_17855.
- ATP [cytosol] + Co2+ [extracellular space] + H2O [cytosol] → ADP [cytosol] + Co2+ [cytosol] + H+ [cytosol] + Phosphate [cytosol]. Cobalt transport via ABC system, encoded by CLOINNGCF_964248195_03890 or (CLOINNGCF_964248195_00025 and CLOINNGCF_964248195_06165) or (CLOINNGCF_964248195_11345 and CLOINNGCF_964248195_11350 and CLOINNGCF_964248195_11355).
- ATP [cytosol] + Copper [extracellular space] + H2O [cytosol] → ADP [cytosol] + Copper [cytosol] + H+ [cytosol] + Phosphate [cytosol]. Copper transport via ABC system (EC 3.6.3.4), encoded by CLOINNGCF_964248195_04185 or CLOINNGCF_964248195_09390.
- ATP [cytosol] + Copper [cytosol] + H2O [cytosol] → ADP [cytosol] + Copper [extracellular space] + H+ [cytosol] + Phosphate [cytosol]. Copper export via ATPase (EC 3.6.3.4), encoded by CLOINNGCF_964248195_09390 or CLOINNGCF_964248195_14050.
- ATP [cytosol] + H2O [cytosol] + D-Methionine [extracellular space] → ADP [cytosol] + H+ [cytosol] + D-Methionine [cytosol] + Phosphate [cytosol]. D-methionine transport via ABC system, encoded by CLOINNGCF_964248195_07035 or CLOINNGCF_964248195_18080 or CLOINNGCF_964248195_19630 or (CLOINNGCF_964248195_07025 and CLOINNGCF_964248195_15915) or (CLOINNGCF_964248195_07025 and CLOINNGCF_964248195_15930) or (CLOINNGCF_964248195_07030 and CLOINNGCF_964248195_07035).
- H+ [extracellular space] + D-Methionine [cytosol] → H+ [cytosol] + D-Methionine [extracellular space]. Methionine antiporter, encoded by CLOINNGCF_964248195_15975.
- ATP [cytosol] + H2O [cytosol] + Nickel [extracellular space] → ADP [cytosol] + H+ [cytosol] + Nickel [cytosol] + Phosphate [cytosol]. Nickel transport via ABC system (EC 3.6.3.24), encoded by CLOINNGCF_964248195_04720 or CLOINNGCF_964248195_06075 or CLOINNGCF_964248195_15930 or (CLOINNGCF_964248195_00025 and CLOINNGCF_964248195_06165).
- Nickel [cytosol] ⇌ Nickel [extracellular space]. Nickel transport in/out via permease(noH+), encoded by CLOINNGCF_964248195_07425.
- ATP [cytosol] + H2O [cytosol] + D-Ribose [extracellular space] → ADP [cytosol] + H+ [cytosol] + Phosphate [cytosol] + D-Ribose [cytosol]. D-ribose transport via ABC system (EC 3.6.3.17), encoded by CLOINNGCF_964248195_00805 or CLOINNGCF_964248195_00810 or CLOINNGCF_964248195_04440 or CLOINNGCF_964248195_04895 or (CLOINNGCF_964248195_00805 and CLOINNGCF_964248195_06735) or (CLOINNGCF_964248195_00805 and CLOINNGCF_964248195_00815 and CLOINNGCF_964248195_06735) or (CLOINNGCF_964248195_04040 and CLOINNGCF_964248195_04045 and CLOINNGCF_964248195_06720).
- ATP [cytosol] + H2O [cytosol] + D-Ribose [cytosol] → ADP [cytosol] + H+ [cytosol] + Phosphate [cytosol] + D-Ribose [extracellular space]. D ribose transport out via ABC system, encoded by CLOINNGCF_964248195_00805 and CLOINNGCF_964248195_06735.
Boundary reactions, extracellular space, both ways: Chloride.

Genes: CLOINNGCF_964248195_04575, CLOINNGCF_964248195_06135, CLOINNGCF_964248195_15860, CLOINNGCF_964248195_10005, CLOINNGCF_964248195_00075, CLOINNGCF_964248195_00080, CLOINNGCF_964248195_02795, CLOINNGCF_964248195_05070, CLOINNGCF_964248195_08370, CLOINNGCF_964248195_08375, CLOINNGCF_964248195_18080, CLOINNGCF_964248195_15565, CLOINNGCF_964248195_15570, CLOINNGCF_964248195_15575, CLOINNGCF_964248195_15580, CLOINNGCF_964248195_15585, CLOINNGCF_964248195_02495, CLOINNGCF_964248195_11375, CLOINNGCF_964248195_04040, CLOINNGCF_964248195_04045, CLOINNGCF_964248195_04330, CLOINNGCF_964248195_02610, CLOINNGCF_964248195_02615, CLOINNGCF_964248195_09310, CLOINNGCF_964248195_18085, CLOINNGCF_964248195_08410, CLOINNGCF_964248195_11345, CLOINNGCF_964248195_11350, CLOINNGCF_964248195_11355, CLOINNGCF_964248195_07875, CLOINNGCF_964248195_17580, CLOINNGCF_964248195_09695, CLOINNGCF_964248195_11920, CLOINNGCF_964248195_20560, CLOINNGCF_964248195_20095, CLOINNGCF_964248195_20100, CLOINNGCF_964248195_07425, CLOINNGCF_964248195_17615, CLOINNGCF_964248195_17855, CLOINNGCF_964248195_03890, CLOINNGCF_964248195_00025, CLOINNGCF_964248195_06165, CLOINNGCF_964248195_11800, CLOINNGCF_964248195_04185, CLOINNGCF_964248195_09390, CLOINNGCF_964248195_14050, CLOINNGCF_964248195_08220, CLOINNGCF_964248195_17600, CLOINNGCF_964248195_15485, CLOINNGCF_964248195_15545, CLOINNGCF_964248195_15550, CLOINNGCF_964248195_15555, CLOINNGCF_964248195_01190, CLOINNGCF_964248195_04785, CLOINNGCF_964248195_07085, CLOINNGCF_964248195_09365, CLOINNGCF_964248195_07090, CLOINNGCF_964248195_03300, CLOINNGCF_964248195_03305, CLOINNGCF_964248195_03310, CLOINNGCF_964248195_11310, CLOINNGCF_964248195_05410, CLOINNGCF_964248195_10755, CLOINNGCF_964248195_02640, CLOINNGCF_964248195_08445, CLOINNGCF_964248195_06805, CLOINNGCF_964248195_06810, CLOINNGCF_964248195_09980, CLOINNGCF_964248195_09985, CLOINNGCF_964248195_10155, CLOINNGCF_964248195_10160, CLOINNGCF_964248195_01855, CLOINNGCF_964248195_01860, CLOINNGCF_964248195_07135, CLOINNGCF_964248195_05415, CLOINNGCF_964248195_09345, CLOINNGCF_964248195_09350, CLOINNGCF_964248195_09355, CLOINNGCF_964248195_16880, CLOINNGCF_964248195_04530, CLOINNGCF_964248195_05880, CLOINNGCF_964248195_10500, CLOINNGCF_964248195_13335, CLOINNGCF_964248195_09235, CLOINNGCF_964248195_09240, CLOINNGCF_964248195_09245, CLOINNGCF_964248195_09255, CLOINNGCF_964248195_11155, CLOINNGCF_964248195_13435, CLOINNGCF_964248195_16055, CLOINNGCF_964248195_21620, CLOINNGCF_964248195_11045, CLOINNGCF_964248195_11055, CLOINNGCF_964248195_13330, CLOINNGCF_964248195_02820, CLOINNGCF_964248195_10270, CLOINNGCF_964248195_16690, CLOINNGCF_964248195_06620, CLOINNGCF_964248195_06630, CLOINNGCF_964248195_16505, CLOINNGCF_964248195_16685, CLOINNGCF_964248195_04440, CLOINNGCF_964248195_06720, CLOINNGCF_964248195_04585, CLOINNGCF_964248195_09275, CLOINNGCF_964248195_11740, CLOINNGCF_964248195_05800, CLOINNGCF_964248195_09335, CLOINNGCF_964248195_11335, CLOINNGCF_964248195_06160, CLOINNGCF_964248195_04430, CLOINNGCF_964248195_21865, CLOINNGCF_964248195_04425, CLOINNGCF_964248195_07480, CLOINNGCF_964248195_07485, CLOINNGCF_964248195_07490, CLOINNGCF_964248195_07515, CLOINNGCF_964248195_13920, CLOINNGCF_964248195_07505, CLOINNGCF_964248195_07510, CLOINNGCF_964248195_04310, CLOINNGCF_964248195_04325, CLOINNGCF_964248195_02760, CLOINNGCF_964248195_11240, CLOINNGCF_964248195_09790, CLOINNGCF_964248195_13665, CLOINNGCF_964248195_07035, CLOINNGCF_964248195_19630, CLOINNGCF_964248195_07025, CLOINNGCF_964248195_15915, CLOINNGCF_964248195_15930, CLOINNGCF_964248195_07030, CLOINNGCF_964248195_15975, CLOINNGCF_964248195_10895, CLOINNGCF_964248195_11685, CLOINNGCF_964248195_04685, CLOINNGCF_964248195_04680, CLOINNGCF_964248195_00020, CLOINNGCF_964248195_15730, CLOINNGCF_964248195_09145, CLOINNGCF_964248195_18635, CLOINNGCF_964248195_04720, CLOINNGCF_964248195_06075, CLOINNGCF_964248195_01795, CLOINNGCF_964248195_01800, CLOINNGCF_964248195_01805, CLOINNGCF_964248195_06310, CLOINNGCF_964248195_13235, CLOINNGCF_964248195_01810, CLOINNGCF_964248195_09700, CLOINNGCF_964248195_20860, CLOINNGCF_964248195_13980, CLOINNGCF_964248195_09585, CLOINNGCF_964248195_21875, CLOINNGCF_964248195_21880, CLOINNGCF_964248195_21885, CLOINNGCF_964248195_21120, CLOINNGCF_964248195_00805, CLOINNGCF_964248195_00810, CLOINNGCF_964248195_04895, CLOINNGCF_964248195_06735, CLOINNGCF_964248195_00815, CLOINNGCF_964248195_07530, CLOINNGCF_964248195_21155, CLOINNGCF_964248195_10560, CLOINNGCF_964248195_07870, CLOINNGCF_964248195_03290, CLOINNGCF_964248195_06145, CLOINNGCF_964248195_06150, CLOINNGCF_964248195_06155, CLOINNGCF_964248195_06195, CLOINNGCF_964248195_12090

Subsystem: Transport